A KEGG organism pathway
Organism: Rickettsia massiliae MTU5 (Prokaryotes > Bacteria > Alphaproteobacteria > Rickettsia)
Derived from the reference map by orthology, which does not show that the pathway is active here.

[Reaction sequence 1 (genes listed for only part of it)]
Step 1: Chorismate <=> 4-Hydroxybenzoate. Reaction R01302. No gene is listed for this step.
Step 2: 4-Hydroxybenzoate + all-trans-Polyprenyl diphosphate <=> 4-Hydroxy-3-polyprenylbenzoate. all-trans-Polyprenyl diphosphate + 4-Hydroxybenzoate <=> 4-Hydroxy-3-polyprenylbenzoate + Diphosphate (R05000, EC 2.5.1.39). Catalysed by 4-hydroxybenzoate polyprenyltransferase: ubiA (RMA_1084).
Step 3: 4-Hydroxy-3-polyprenylbenzoate <=> 2-Polyprenylphenol. 2-Polyprenylphenol + CO2 <=> 4-Hydroxy-3-polyprenylbenzoate (R04985, EC 4.1.1.98). Catalysed by 4-hydroxy-3-polyprenylbenzoate decarboxylase: ubiD (RMA_1294); flavin prenyltransferase: ubiX (RMA_0839).
Step 4: 2-Polyprenylphenol <=> 2-Polyprenyl-6-hydroxyphenol. Reaction R08768. No gene is listed for this step.
Step 5: 2-Polyprenyl-6-hydroxyphenol <=> 2-Polyprenyl-6-methoxyphenol. 2-Polyprenyl-6-hydroxyphenol + S-Adenosyl-L-methionine <=> 2-Polyprenyl-6-methoxyphenol + S-Adenosyl-L-homocysteine (R08769, EC 2.1.1.222). Catalysed by 2-polyprenyl-6-hydroxyphenyl methylase / 3-demethylubiquinone-9 3-methyltransferase: ubiG (RMA_0991).
Step 6: 2-Polyprenyl-6-methoxyphenol <=> 2-Methoxy-6-all-trans-polyprenyl-1,4-benzoquinol. 2-Polyprenyl-6-methoxyphenol + Oxygen <=> 2-Methoxy-6-all-trans-polyprenyl-1,4-benzoquinol + H2O (R12658, EC 1.14.13.-). Catalysed by 2-octaprenyl-6-methoxyphenol hydroxylase: ubiH (RMA_0886).
Step 7: 2-Methoxy-6-all-trans-polyprenyl-1,4-benzoquinol <=> 5-Methoxy-2-methyl-3-(all-trans-polyprenyl)benzene-1,4-diol. S-Adenosyl-L-methionine + 2-Methoxy-6-all-trans-polyprenyl-1,4-benzoquinol <=> S-Adenosyl-L-homocysteine + 5-Methoxy-2-methyl-3-(all-trans-polyprenyl)benzene-1,4-diol (R09737, EC 2.1.1.201). Catalysed by demethylmenaquinone methyltransferase / 2-methoxy-6-polyprenyl-1,4-benzoquinol methylase: ubiE (RMA_1069).
Step 8: 5-Methoxy-2-methyl-3-(all-trans-polyprenyl)benzene-1,4-diol <=> 3-Demethylubiquinol. 5-Methoxy-2-methyl-3-(all-trans-polyprenyl)benzene-1,4-diol + Reduced acceptor + Oxygen <=> 3-Demethylubiquinol + Acceptor + H2O (R12067, EC 1.14.99.60). Catalysed by 3-demethoxyubiquinol 3-hydroxylase: coq7 (RMA_0253).
Step 9: 3-Demethylubiquinol <=> Ubiquinol. S-Adenosyl-L-methionine + 3-Demethylubiquinol <=> S-Adenosyl-L-homocysteine + Ubiquinol (R12657, EC 2.1.1.64). Catalysed by 2-polyprenyl-6-hydroxyphenyl methylase / 3-demethylubiquinone-9 3-methyltransferase: ubiG.

[Reaction sequence 2 (genes listed for only part of it)]
Step 1: L-Aspartate <=> 4-Phospho-L-aspartate. ATP + L-Aspartate <=> ADP + 4-Phospho-L-aspartate (R00480, EC 2.7.2.4). Catalysed by aspartate kinase: lysC (RMA_1188).
Step 2: 4-Phospho-L-aspartate <=> L-Aspartate 4-semialdehyde. L-Aspartate 4-semialdehyde + Orthophosphate + NADP+ <=> 4-Phospho-L-aspartate + NADPH + H+ (R02291, EC 1.2.1.11). Catalysed by aspartate-semialdehyde dehydrogenase: asd (RMA_0439).
Step 3: L-Aspartate 4-semialdehyde <=> (2S,4S)-4-Hydroxy-2,3,4,5-tetrahydrodipicolinate. L-Aspartate 4-semialdehyde + Pyruvate <=> (2S,4S)-4-Hydroxy-2,3,4,5-tetrahydrodipicolinate + H2O (R10147, EC 4.3.3.7). Catalysed by 4-hydroxy-tetrahydrodipicolinate synthase: dapA (RMA_0610).
Step 4: (2S,4S)-4-Hydroxy-2,3,4,5-tetrahydrodipicolinate <=> 2,3,4,5-Tetrahydrodipicolinate. 2,3,4,5-Tetrahydrodipicolinate + NAD+ + H2O <=> (2S,4S)-4-Hydroxy-2,3,4,5-tetrahydrodipicolinate + NADH + H+ (R04198, EC 1.17.1.8). Catalysed by 4-hydroxy-tetrahydrodipicolinate reductase: dapB (RMA_0198). Alternatively: 2,3,4,5-Tetrahydrodipicolinate + NADP+ + H2O <=> (2S,4S)-4-Hydroxy-2,3,4,5-tetrahydrodipicolinate + NADPH + H+ (R04199, EC 1.17.1.8). Catalysed by 4-hydroxy-tetrahydrodipicolinate reductase: dapB.
Step 5: 2,3,4,5-Tetrahydrodipicolinate <=> LL-2,6-Diaminoheptanedioate. Reaction R07613. No gene is listed for this step.
Step 6: LL-2,6-Diaminoheptanedioate <=> meso-2,6-Diaminoheptanedioate (R02735, EC 5.1.1.7). Catalysed by diaminopimelate epimerase: dapF (RMA_0596).
Step 7: meso-2,6-Diaminoheptanedioate <=> L-Lysine. Reaction R00451. No gene is listed for this step.

[Reaction sequence 3 (genes listed for only part of it)]
Step 1: L-Glutamate <=> L-Glutamyl-tRNA(Glu). tRNA(Glu) + L-Glutamate + ATP <=> L-Glutamyl-tRNA(Glu) + Diphosphate + AMP (R05578, EC 6.1.1.17). Catalysed by glutamyl-tRNA synthetase: gltX1 (RMA_0462), gltX2 (RMA_0992).
Step 2: L-Glutamyl-tRNA(Glu) <=> (S)-4-Amino-5-oxopentanoate. Reaction R04109. No gene is listed for this step.
Step 3: (S)-4-Amino-5-oxopentanoate <=> 5-Aminolevulinate. Reaction R02272. No gene is listed for this step.
Step 4: 5-Aminolevulinate <=> Porphobilinogen. 2 5-Aminolevulinate <=> Porphobilinogen + 2 H2O (R00036, EC 4.2.1.24). Catalysed by porphobilinogen synthase: hemB (RMA_0836).
Step 5: Porphobilinogen <=> Hydroxymethylbilane. 4 Porphobilinogen + H2O <=> Hydroxymethylbilane + 4 Ammonia (R00084, EC 2.5.1.61). Catalysed by hydroxymethylbilane synthase: hemC (RMA_0799).
Step 6: Hydroxymethylbilane <=> Uroporphyrinogen III. Reaction R03165. No gene is listed for this step.
Step 7: Uroporphyrinogen III <=> Coproporphyrinogen III. Uroporphyrinogen III <=> Coproporphyrinogen III + 4 CO2 (R03197, EC 4.1.1.37). Catalysed by uroporphyrinogen decarboxylase: hemE (RMA_1389).
Step 8: Coproporphyrinogen III <=> Protoporphyrinogen IX. Coproporphyrinogen III + Oxygen <=> Protoporphyrinogen IX + 2 CO2 + 2 H2O (R03220, EC 1.3.3.3). Catalysed by coproporphyrinogen III oxidase: hemF (RMA_1385).
Step 9: Protoporphyrinogen IX => Protoporphyrin. Protoporphyrinogen IX + 3 Acceptor <=> Protoporphyrin + 3 Reduced acceptor (R12605, EC 1.3.99.-). Catalysed by protoporphyrinogen IX oxidase: RMA_1387.
Step 10: Protoporphyrin <=> Heme. Protoporphyrin + Fe2+ <=> Heme + 2 H+ (R00310, EC 4.98.1.1). Catalysed by protoporphyrin/coproporphyrin ferrochelatase: hemH (RMA_1388).

[Reaction sequence 4 (genes listed for only part of it)]
Step 1: Acetyl-CoA + Oxaloacetate <=> Citrate. Citrate + CoA <=> Acetyl-CoA + H2O + Oxaloacetate (R00351, EC 2.3.3.1). Catalysed by citrate synthase: gltA (RMA_1330).
Step 2: Citrate <=> cis-Aconitate. Citrate <=> cis-Aconitate + H2O (R01325, EC 4.2.1.3). Catalysed by aconitate hydratase A / 2-methylisocitrate dehydratase: acnA (RMA_1250).
Step 3: cis-Aconitate <=> Isocitrate. Isocitrate <=> cis-Aconitate + H2O (R01900, EC 4.2.1.3). Catalysed by aconitate hydratase A / 2-methylisocitrate dehydratase: acnA.
Step 4: Isocitrate <=> Glyoxylate. Reaction R00479. No gene is listed for this step.
Step 5: Acetyl-CoA + Glyoxylate => (S)-Malate. Reaction R00472 or R00473 then R10612. No gene is listed for this step.
Step 6: (S)-Malate <=> Oxaloacetate. (S)-Malate + NAD+ <=> Oxaloacetate + NADH + H+ (R00342, EC 1.1.1.37). Catalysed by malate dehydrogenase: mdh (RMA_0536).

[Further reactions]
* trans-Anhydromevalonate 5-phosphate <=> Isopentenyl phosphate. trans-Anhydromevalonate 5-phosphate <=> Isopentenyl phosphate + CO2 (R12895, EC 4.1.1.126). Catalysed by flavin prenyltransferase: ubiX.
* Isopentenyl diphosphate <=> Dimethylallyl diphosphate (R01123, EC 5.3.3.2). Catalysed by isopentenyl-diphosphate Delta-isomerase: fni (RMA_0766).
* 3-Methyl-2-oxobutanoic acid <=> L-Valine. L-Valine + 2-Oxoglutarate <=> 3-Methyl-2-oxobutanoic acid + L-Glutamate (R01214, EC 2.6.1.42). Catalysed by branched-chain amino acid aminotransferase: ilvE (RMA_0609).
* (S)-3-Methyl-2-oxopentanoic acid <=> L-Isoleucine. L-Isoleucine + 2-Oxoglutarate <=> (S)-3-Methyl-2-oxopentanoic acid + L-Glutamate (R02199, EC 2.6.1.42). Catalysed by branched-chain amino acid aminotransferase: ilvE.
* Glycine <=> L-Serine. 5,10-Methylenetetrahydrofolate + Glycine + H2O <=> Tetrahydrofolate + L-Serine (R00945, EC 2.1.2.1). Catalysed by glycine hydroxymethyltransferase: glyA (RMA_1172).
* Glycine <=> Ammonia. Glycine + Tetrahydrofolate + NAD+ <=> 5,10-Methylenetetrahydrofolate + Ammonia + CO2 + NADH + H+ (R01221, EC 1.4.1.27). Catalysed by dihydrolipoyl dehydrogenase: lpdA2 (RMA_0786), lpdA1 (RMA_1256).
* Demethylmenaquinol <=> Menaquinol. Demethylmenaquinol + S-Adenosyl-L-methionine <=> Menaquinol + S-Adenosyl-L-homocysteine (R09736, EC 2.1.1.163). Catalysed by demethylmenaquinone methyltransferase / 2-methoxy-6-polyprenyl-1,4-benzoquinol methylase: ubiE.
* D-Mannose 6-phosphate <=> D-Mannose 1-phosphate (R01818, EC 5.4.2.8). Catalysed by phosphomannomutase: exoC (RMA_0664).
* Glycine <=> 5-Aminolevulinate. Succinyl-CoA + Glycine <=> 5-Aminolevulinate + CoA + CO2 (R00830, EC 2.3.1.37). Catalysed by 5-aminolevulinate synthase: hemA (RMA_1326).
* Anthraniloyl-CoA <=> 2-Methylquinolin-4-ol. Anthraniloyl-CoA + 2 Malonyl-CoA <=> 2-Methylquinolin-4-ol + 3 CO2 + 3 CoA (R12049, EC 2.3.1.-). Catalysed by acyl carrier protein: acpP (RMA_1205).
* Ammonia <=> L-Glutamine. ATP + L-Glutamate + Ammonia <=> ADP + Orthophosphate + L-Glutamine (R00253, EC 6.3.1.2). Catalysed by glutamine synthetase: glnA (RMA_0676).
* dTDP-4-dehydro-beta-L-rhamnose <=> dTDP-L-rhamnose. dTDP-L-rhamnose + NADP+ <=> dTDP-4-dehydro-beta-L-rhamnose + NADPH + H+ (R02777, EC 1.1.1.133). Catalysed by dTDP-4-dehydrorhamnose reductase: RMA_0473.
* Phenylpyruvate <=> L-Phenylalanine. L-Phenylalanine + 2-Oxoglutarate <=> Phenylpyruvate + L-Glutamate (R00694, EC 2.6.1.1). Catalysed by aspartate aminotransferase: aatA (RMA_0127).
* trans,trans-Farnesyl diphosphate <=> di-trans,poly-cis-Undecaprenyl diphosphate. trans,trans-Farnesyl diphosphate + 8 Isopentenyl diphosphate <=> di-trans,poly-cis-Undecaprenyl diphosphate + 8 Diphosphate (R06447, EC 2.5.1.31). Catalysed by undecaprenyl diphosphate synthase: uppS (RMA_0606).
* trans,trans-Farnesyl diphosphate <=> all-trans-Octaprenyl diphosphate. trans,trans-Farnesyl diphosphate + 5 Isopentenyl diphosphate <=> all-trans-Octaprenyl diphosphate + 5 Diphosphate (R09248, EC 2.5.1.90). Catalysed by octaprenyl-diphosphate synthase: ispB (RMA_0818).
* Acyl-carrier protein + Malonyl-CoA <=> Malonyl-[acyl-carrier protein]. Malonyl-CoA + Acyl-carrier protein <=> CoA + Malonyl-[acyl-carrier protein] (R01626, EC 2.3.1.39). Catalysed by [acyl-carrier-protein] S-malonyltransferase: fabD (RMA_1152).
* cis-beta-D-Glucosyl-2-hydroxycinnamate <=> cis-2-Hydroxycinnamate. cis-beta-D-Glucosyl-2-hydroxycinnamate + H2O <=> cis-2-Hydroxycinnamate + D-Glucose (R04998, EC 3.2.1.21). Catalysed by beta-glucosidase: RMA_1121.
* Malonyl-CoA <=> Dodecanoyl-[acyl-carrier protein]. Malonyl-CoA + Acetyl-CoA <=> Dodecanoyl-[acyl-carrier protein] (R11671). Catalysed by 3-oxoacyl-[acyl-carrier protein] reductase: fabG (RMA_1204); enoyl-[acyl-carrier protein] reductase I: fabI (RMA_0512); [acyl-carrier-protein] S-malonyltransferase: fabD.
* L-Aspartate <=> Oxaloacetate. L-Aspartate + 2-Oxoglutarate <=> Oxaloacetate + L-Glutamate (R00355, EC 2.6.1.1). Catalysed by aspartate aminotransferase: aatA.
* Pyruvate <=> Acetyl-CoA. Pyruvate + CoA + NAD+ <=> Acetyl-CoA + CO2 + NADH + H+ (R00209, EC 1.2.1.104). Catalysed by pyruvate dehydrogenase E1 component subunit alpha: pdhA (RMA_0354); pyruvate dehydrogenase E1 component subunit beta: pdhB (RMA_0355); dihydrolipoyl dehydrogenase: lpdA2, lpdA1; pyruvate dehydrogenase E2 component (dihydrolipoyllysine-residue acetyltransferase): pdhC (RMA_0702).
* 4-Coumarate <=> 4-Hydroxystyrene. 4-Coumarate <=> 4-Hydroxystyrene + CO2 (R02952, EC 4.1.1.102). Catalysed by flavin prenyltransferase: ubiX.
* L-Tyrosine <=> 3-(4-Hydroxyphenyl)pyruvate. L-Tyrosine + 2-Oxoglutarate <=> 3-(4-Hydroxyphenyl)pyruvate + L-Glutamate (R00734, EC 2.6.1.1). Catalysed by aspartate aminotransferase: aatA.
* Dimethylallyl diphosphate <=> tRNA containing 6-isopentenyladenosine. Dimethylallyl diphosphate + tRNA adenine <=> Diphosphate + tRNA containing 6-isopentenyladenosine (R01122, EC 2.5.1.75). Catalysed by tRNA dimethylallyltransferase: miaA (RMA_0663).
* 2-Oxoglutarate <=> Succinyl-CoA. 2-Oxoglutarate + CoA + NAD+ <=> Succinyl-CoA + CO2 + NADH + H+ (R08549, EC 1.2.1.105). Catalysed by 2-oxoglutarate dehydrogenase E1 component: sucA (RMA_0239); dihydrolipoyl dehydrogenase: lpdA2, lpdA1; 2-oxoglutarate dehydrogenase E2 component (dihydrolipoamide succinyltransferase): sucB (RMA_0238).
* N-Acetyl-L-glutamate <=> N-Acetyl-L-glutamate 5-phosphate. ATP + N-Acetyl-L-glutamate <=> ADP + N-Acetyl-L-glutamate 5-phosphate (R02649, EC 2.7.2.8). Catalysed by acetylglutamate kinase: argB (RMA_0143).
* Uroporphyrinogen I <=> Coproporphyrinogen I. Uroporphyrinogen I <=> Coproporphyrinogen I + 4 CO2 (R04972, EC 4.1.1.37). Catalysed by uroporphyrinogen decarboxylase: hemE.
* Heme <=> Heme O. Heme + H2O + trans,trans-Farnesyl diphosphate <=> Heme O + Diphosphate (R07411, EC 2.5.1.141). Catalysed by heme o synthase: cyoB (RMA_0485).
* Heme O <=> Heme A. Heme O + H2O + 2 Acceptor <=> Heme A + 2 Reduced acceptor (R07412, EC 1.17.99.9). Catalysed by heme a synthase: coxW (RMA_0350).
* 2-Oxo-5-methylthiopentanoic acid <=> Homomethionine. 2-Oxo-5-methylthiopentanoic acid + L-Amino acid <=> Homomethionine + 2-Oxo acid (R08622, EC 2.6.1.-). Catalysed by branched-chain amino acid aminotransferase: ilvE.
* CDP-diacylglycerol <=> Phosphatidylserine. CDP-diacylglycerol + L-Serine <=> CMP + Phosphatidylserine (R01800, EC 2.7.8.8). Catalysed by CDP-diacylglycerol---serine O-phosphatidyltransferase: pssA (RMA_0333).
* Phosphatidylserine <=> Phosphatidylethanolamine. Phosphatidylserine <=> Phosphatidylethanolamine + CO2 (R02055, EC 4.1.1.65). Catalysed by phosphatidylserine decarboxylase: psd (RMA_0332).
* Phosphatidylethanolamine <=> Phosphatidate. Phosphatidylethanolamine + H2O <=> Ethanolamine + Phosphatidate (R02051, EC 3.1.4.4). Catalysed by phospholipase D: pldA (RMA_1289).
* Phosphatidate <=> CDP-diacylglycerol. CTP + Phosphatidate <=> Diphosphate + CDP-diacylglycerol (R01799, EC 2.7.7.41). Catalysed by phosphatidate cytidylyltransferase: cdsA (RMA_0605).
* Phosphatidylcholine <=> Phosphatidate. Phosphatidylcholine + H2O <=> Phosphatidate + Choline (R01310, EC 3.1.4.4). Catalysed by phospholipase D: pldA.
* Phosphatidate <=> 1-Acyl-sn-glycerol 3-phosphate. Phosphatidate + CoA <=> 1-Acyl-sn-glycerol 3-phosphate + Acyl-CoA (R02241, EC 2.3.1.51). Catalysed by 1-acyl-sn-glycerol-3-phosphate acyltransferase: plsC (RMA_0804).
* ADP <=> ATP. ATP + NDP <=> ADP + Nucleoside triphosphate (R00331, EC 2.7.4.6). Catalysed by nucleoside-diphosphate kinase: ndk (RMA_0090).
* sn-Glycerol 3-phosphate <=> Glycerone phosphate. sn-Glycerol 3-phosphate + NAD+ <=> Glycerone phosphate + NADH + H+ (R00842, EC 1.1.1.94). Catalysed by glycerol-3-phosphate dehydrogenase (NAD(P)+): gpsA (RMA_0628).
* sn-Glycerol 3-phosphate <=> Glycerone phosphate. sn-Glycerol 3-phosphate + NADP+ <=> Glycerone phosphate + NADPH + H+ (R00844, EC 1.1.1.94). Catalysed by glycerol-3-phosphate dehydrogenase (NAD(P)+): gpsA.
* 2-Polyprenyl-6-methoxyphenol <=> 2-Polyprenyl-6-methoxy-1,4-benzoquinone. 2-Polyprenyl-6-methoxyphenol + Oxygen <=> 2-Polyprenyl-6-methoxy-1,4-benzoquinone + H2O (R08773, EC 1.14.13.-). Catalysed by 2-octaprenyl-6-methoxyphenol hydroxylase: ubiH.
* 2-Polyprenyl-6-methoxy-1,4-benzoquinone <=> 2-Polyprenyl-3-methyl-6-methoxy-1,4-benzoquinone. 2-Polyprenyl-6-methoxy-1,4-benzoquinone + S-Adenosyl-L-methionine <=> 2-Polyprenyl-3-methyl-6-methoxy-1,4-benzoquinone + S-Adenosyl-L-homocysteine (R08774). Catalysed by demethylmenaquinone methyltransferase / 2-methoxy-6-polyprenyl-1,4-benzoquinol methylase: ubiE.
* 2-Polyprenyl-3-methyl-6-methoxy-1,4-benzoquinone <=> 2-Polyprenyl-3-methyl-5-hydroxy-6-methoxy-1,4-benzoquinone. 2-Polyprenyl-3-methyl-6-methoxy-1,4-benzoquinone + Reduced acceptor + Oxygen <=> 2-Polyprenyl-3-methyl-5-hydroxy-6-methoxy-1,4-benzoquinone + Acceptor + H2O (R08775, EC 1.14.13.-). Catalysed by 3-demethoxyubiquinol 3-hydroxylase: coq7.
* D-Ribose 5-phosphate <=> 5-Phospho-alpha-D-ribose 1-diphosphate. ATP + D-Ribose 5-phosphate <=> AMP + 5-Phospho-alpha-D-ribose 1-diphosphate (R01049, EC 2.7.6.1). Catalysed by ribose-phosphate pyrophosphokinase: prs (RMA_0133).
* D-Ribose 5-phosphate <=> D-Ribulose 5-phosphate (R01056, EC 5.3.1.6). Catalysed by ribose 5-phosphate isomerase B: lacA (RMA_0411).
* 2-Oxoadipate <=> Glutaryl-CoA. 2-Oxoadipate + CoA + NAD+ <=> Glutaryl-CoA + CO2 + NADH + H+ (R01933, EC 1.2.1.-). Catalysed by dihydrolipoyl dehydrogenase: lpdA2, lpdA1; 2-oxoglutarate dehydrogenase E2 component (dihydrolipoamide succinyltransferase): sucB.
* Propanoyl-CoA <=> (S)-Methylmalonyl-CoA. ATP + Propanoyl-CoA + HCO3- <=> ADP + Orthophosphate + (S)-Methylmalonyl-CoA (R01859, EC 6.4.1.3). Catalysed by propionyl-CoA carboxylase alpha subunit: accC (RMA_0985); propionyl-CoA carboxylase beta subunit: pccB (RMA_0986).
* Isocitrate <=> Oxalosuccinate. Isocitrate + NADP+ <=> Oxalosuccinate + NADPH + H+ (R01899, EC 1.1.1.42). Catalysed by isocitrate dehydrogenase: icd (RMA_0358).
* Oxalosuccinate <=> 2-Oxoglutarate. Oxalosuccinate <=> 2-Oxoglutarate + CO2 (R00268, EC 1.1.1.42). Catalysed by isocitrate dehydrogenase: icd.
* (S)-Malate <=> Fumarate. (S)-Malate <=> Fumarate + H2O (R01082, EC 4.2.1.2). Catalysed by fumarate hydratase, class II: fumC (RMA_1045).
* 1D-myo-Inositol 3-phosphate <=> myo-Inositol. 1D-myo-Inositol 3-phosphate + H2O <=> myo-Inositol + Orthophosphate (R01187, EC 3.1.3.25). Catalysed by myo-inositol-1(or 4)-monophosphatase: suhB (RMA_0330).
* Succinate <=> Succinyl-CoA. ATP + Succinate + CoA <=> ADP + Orthophosphate + Succinyl-CoA (R00405, EC 6.2.1.5). Catalysed by succinyl-CoA synthetase alpha subunit: sucD (RMA_0613); succinyl-CoA synthetase beta subunit: sucC (RMA_0614).
* Succinate <=> Fumarate. Quinone + Succinate <=> Hydroquinone + Fumarate (R02164, EC 1.3.5.1). Catalysed by succinate dehydrogenase flavoprotein subunit: sdhA (RMA_0178); succinate dehydrogenase iron-sulfur subunit: sdhB (RMA_0075); succinate dehydrogenase cytochrome b subunit: sdhC (RMA_0176); succinate dehydrogenase membrane anchor subunit: sdhD (RMA_0177).
* Fe-coproporphyrin III <=> Coproporphyrin III. Fe-coproporphyrin III + 2 H+ <=> Coproporphyrin III + Fe2+ (R11329, EC 4.99.1.9). Catalysed by protoporphyrin/coproporphyrin ferrochelatase: hemH.
* AMP <=> ADP. ATP + AMP <=> 2 ADP (R00127, EC 2.7.4.3). Catalysed by adenylate kinase: adk (RMA_1019).
* L-Leucine <=> 4-Methyl-2-oxopentanoate. L-Leucine + 2-Oxoglutarate <=> 4-Methyl-2-oxopentanoate + L-Glutamate (R01090, EC 2.6.1.42). Catalysed by branched-chain amino acid aminotransferase: ilvE.
* Apo-[acyl-carrier protein] <=> Acyl-carrier protein. CoA + Apo-[acyl-carrier protein] <=> Adenosine 3',5'-bisphosphate + Acyl-carrier protein (R01625, EC 2.7.8.7). Catalysed by holo-[acyl-carrier protein] synthase: acpS (RMA_0914).
* Prunasin <=> Mandelonitrile. Prunasin + H2O <=> Mandelonitrile + D-Glucose (R02558, EC 3.2.1.21). Catalysed by beta-glucosidase: RMA_1121.
* Prunasin <=> Amygdalin. Prunasin + D-Glucose <=> Amygdalin + H2O (R02985, EC 3.2.1.21). Catalysed by beta-glucosidase: RMA_1121.
* 1-(5-Phospho-D-ribosyl)-5-amino-4-imidazolecarboxylate <=> 1-(5'-Phosphoribosyl)-5-amino-4-(N-succinocarboxamide)-imidazole. ATP + 1-(5-Phospho-D-ribosyl)-5-amino-4-imidazolecarboxylate + L-Aspartate <=> ADP + Orthophosphate + 1-(5'-Phosphoribosyl)-5-amino-4-(N-succinocarboxamide)-imidazole (R04591, EC 6.3.2.6). Catalysed by phosphoribosylaminoimidazole-succinocarboxamide synthase: purC (RMA_0302).
* 2-Octaprenyl-6-methoxy-1,4-benzoquinone <=> 2-Octaprenyl-3-methyl-6-methoxy-1,4-benzoquinone. 2-Octaprenyl-6-methoxy-1,4-benzoquinone + S-Adenosyl-L-methionine <=> 2-Octaprenyl-3-methyl-6-methoxy-1,4-benzoquinone + S-Adenosyl-L-homocysteine (R04990). Catalysed by demethylmenaquinone methyltransferase / 2-methoxy-6-polyprenyl-1,4-benzoquinol methylase: ubiE.
* 2-Octaprenyl-3-methyl-5-hydroxy-6-methoxy-1,4-benzoquinone <=> Ubiquinone-8. 2-Octaprenyl-3-methyl-5-hydroxy-6-methoxy-1,4-benzoquinone + S-Adenosyl-L-methionine <=> Ubiquinone-8 + S-Adenosyl-L-homocysteine (R05614, EC 2.1.1.64). Catalysed by 2-polyprenyl-6-hydroxyphenyl methylase / 3-demethylubiquinone-9 3-methyltransferase: ubiG.
* Enzyme N6-(dihydrolipoyl)lysine + NAD+ <=> Enzyme N6-(lipoyl)lysine + NADH + H+ (R07618, EC 1.8.1.4). Catalysed by dihydrolipoyl dehydrogenase: lpdA2, lpdA1.

[Other genes on the map]
* ppdK (RMA_0683): Pyruvate,phosphate dikinase precursor [K01006; EC 2.7.9.1]

Name of this pathway: Biosynthesis of secondary metabolites - Rickettsia massiliae MTU5
KEGG pathway rms01110
Class: Pathway map
